One subsystem of AGORA2 Klebsiella pneumoniae 1162281, a genome-scale metabolic model of Klebsiella pneumoniae 1162281, version 2.01: 17 reactions and 45 genes.
Reactions are grouped by the subsystem they have in other AGORA2 strains.

reaction | equation | compartment | EC | gene rule | PMID
ADP:alpha-D-aldose-1-phosphate adenylyltransferase | ADP + beta-L-Aldose 1-phosphate <-> ADP-aldose + phosphate | cytoplasm | - | WP_004181094.1 | -
Amide hydrolase | Amide + H2O <-> R total + Ammonium | cytoplasm | - | kp1162281_RS21265 or kp1162281_RS09350 or WP_019705783.1 | -
cyclic 2,3-diphosphoglycerate synthase | 2,3-bisphosphonato-D-glycerate(5-) + ATP + H+ <-> ADP + Cyclic 2,3-bisphospho-D-glycerate + phosphate | cytoplasm | - | kp1162281_RS03505 or WP_004181093.1 | -
D-Glyceraldehyde 3-phosphate phosphatase | L-arginine + Glyceraldehyde 3-phosphate <-> H+ + L-N2-(2-Carboxyethyl)arginine + phosphate | cytoplasm | - | WP_002918382.1 or kp1162281_RS06180 | -
Carboxylic Acid Dissociation | CO2 + H2O <-> H+ + Bicarbonate | cytoplasm | 4.2.1.1 | WP_019705531.1 or kp1162281_RS16510 or WP_002907811.1 or kp1162281_RS22885 or kp1162281_RS20905 or WP_019704896.1 or WP_002888821.1 or WP_019705953.1 | -
Peptidylproline Cis-Trans-Isomerase | Peptidylproline-(Omega=0) <-> Peptidylproline-(Omega=180) | cytoplasm | 5.2.1.8 | WP_004223019.1 or WP_002920140.1 | -
Aminoacyl-tRNA Aminoacylhydrolase | N-Substituted-Aminoacyl-tRNA + H2O -> N-Substituted-Amino-Acid + tRNA | cytoplasm | 3.1.1.29 | kp1162281_RS04625 | -
Peptide-L-Aspartate, 2-Oxoglutarate:Oxygen Oxidoreductase (3-Hydroxylating) | Peptide-L-Aspartate + 2-Oxoglutarate + O2 -> Peptide-3-Hydroxy-L-Aspartate + CO2 + Succinate | cytoplasm | 1.14.11.16 | WP_004188912.1 or WP_004183607.1 or kp1162281_RS24180 | -
GTP:5-Hydroxy-L-Lysine O-Phosphotransferase | GTP + erythro-5-hydroxy-L-lysinium(1+) <-> 5-phosphonooxy-L-lysine + GDP | cytoplasm | 2.7.1.81 | WP_002913833.1 | -
2-Oxo-acid carboxy-lyase | 2-Oxocarboxylate + H+ <-> Aldehyde + CO2 | cytoplasm | - | kp1162281_RS12270 | -
primary_alcohol:NAD+ oxidoreductase | Primary alcohol + NAD+ <-> Aldehyde + H+ + NADH | cytoplasm | - | kp1162281_RS21055 or WP_004151164.1 or WP_019705480.1 or kp1162281_RS21800 or WP_019705036.1 or WP_004190212.1 or kp1162281_RS19340 or kp1162281_RS16500 or WP_004177639.1 or WP_004151585.1 or kp1162281_RS09050 or kp1162281_RS20900 or kp1162281_RS08235 or kp1162281_RS20045 | -
alcohol:NAD+ oxidoreductase | 2-Hydroxymethylnaphthalene + NAD+ <-> 2-Naphthaldehyde + H+ + NADH | cytoplasm | - | kp1162281_RS16500 or WP_004177639.1 or kp1162281_RS09050 or WP_004151585.1 or kp1162281_RS08235 or kp1162281_RS20900 or kp1162281_RS20045 or WP_004151164.1 or kp1162281_RS21055 or WP_019705480.1 or WP_019705036.1 or kp1162281_RS21800 or kp1162281_RS19340 or WP_004190212.1 | -
alcohol:NAD+ oxidoreductase | 1-Hydroxymethylnaphthalene + NAD+ <-> 1-Naphthaldehyde + H+ + NADH | cytoplasm | - | WP_004151585.1 or kp1162281_RS09050 or WP_004177639.1 or kp1162281_RS16500 or kp1162281_RS08235 or kp1162281_RS20900 or kp1162281_RS20045 or kp1162281_RS21055 or WP_004151164.1 or WP_019705480.1 or kp1162281_RS19340 or WP_004190212.1 or WP_019705036.1 or kp1162281_RS21800 | -
Orthophosphoric-monoester phosphohydrolase (alkaline optimum) | H2O + Phosphate monoester <-> H+ + alcohol + phosphate | cytoplasm | - | WP_004151530.1 or WP_004212174.1 | -
NAD+:peptide-diphthamide N-(ADP-D-ribosyl)transferase | NAD+ + Peptide diphthamide <-> H+ + Nicotinamide + Peptide N-(ADP-D-ribosyl)diphthamide | cytoplasm | - | WP_019705598.1 or kp1162281_RS18120 | -
Peroxidase (Multiple Substrates) | Hydrogen peroxide + methanol -> formaldehyde + 2 H2O | cytoplasm | 1.11.1.21, 1.11.1.6, 1.11.1.7 | kp1162281_RS19840 or kp1162281_RS15810 or WP_004147893.1 or kp1162281_RS19840 | -
Secondary_alcohol:NAD+ oxidoreductase | Secondary alcohol + NAD+ <-> H+ + Ketone + NADH | cytoplasm | - | WP_004190212.1 or kp1162281_RS19340 or kp1162281_RS21800 or WP_019705036.1 or WP_019705480.1 or kp1162281_RS21055 or WP_004151164.1 or kp1162281_RS20045 or kp1162281_RS08235 or kp1162281_RS20900 or WP_004151585.1 or kp1162281_RS09050 or WP_004177639.1 or kp1162281_RS16500 | -

Genes: WP_004181094.1, kp1162281_RS21265, kp1162281_RS09350, WP_019705783.1, kp1162281_RS03505, WP_004181093.1, WP_002918382.1, kp1162281_RS06180, WP_019705531.1, kp1162281_RS16510, WP_002907811.1, kp1162281_RS22885, kp1162281_RS20905, WP_019704896.1, WP_002888821.1, WP_019705953.1, WP_004223019.1, WP_002920140.1, kp1162281_RS04625, WP_004188912.1, WP_004183607.1, kp1162281_RS24180, WP_002913833.1, kp1162281_RS12270, kp1162281_RS16500, WP_004177639.1, kp1162281_RS09050, WP_004151585.1, kp1162281_RS08235, kp1162281_RS20900, kp1162281_RS20045, WP_004151164.1, kp1162281_RS21055, WP_019705480.1, WP_019705036.1, kp1162281_RS21800, kp1162281_RS19340, WP_004190212.1, WP_004151530.1, WP_004212174.1, WP_019705598.1, kp1162281_RS18120, kp1162281_RS19840, kp1162281_RS15810, WP_004147893.1

Subsystem: Miscellaneous